Transport reactions in Homo sapiens (part 14 of 23)
Subsystem of Generic genome-scale metabolic model of Homo sapiens (QuantitativeBiology/ai-hackathon-humangem), a genome-scale metabolic model of Homo sapiens. It holds 4018 reactions and 538 genes.

reaction | equation | compartment | EC | gene rule | PMID
MAR07766: transport of SAM (cytosol to endoplasmic reticulum) | SAM [cytosol] <-> SAM [endoplasmic reticulum] | several | - | - | -
MAR07767: transport of SAH (cytosol to nucleus) | SAH [cytosol] <-> SAH [nucleus] | several | - | - | -
MAR07768: transport of SAH (cytosol to endoplasmic reticulum) | SAH [cytosol] <-> SAH [endoplasmic reticulum] | several | - | - | -
MAR07769: transport of SAH and SAM (cytosol to mitochondria) | SAH [cytosol] + SAM [mitochondria] <-> SAH [mitochondria] + SAM [cytosol] | several | - | SLC25A26 | 14674884
MAR07772: transport of NAD+ (cytosol to endoplasmic reticulum) | NAD+ [endoplasmic reticulum] -> NAD+ [cytosol] | several | - | - | -
MAR07773: transport of NAD+ (cytosol to nucleus) | NAD+ [cytosol] <-> NAD+ [nucleus] | several | - | - | -
MAR07774: transport of NAD+ (cytosol to extracellular) | NAD+ [cytosol] -> NAD+ [extracellular] | several | - | - | -
MAR07776: transport of NADH (cytosol to endoplasmic reticulum) | NADH [cytosol] -> NADH [endoplasmic reticulum] | several | - | - | -
MAR07777: transport of NADP+ (cytosol to peroxisome) | NADP+ [peroxisome] -> NADP+ [cytosol] | several | - | - | -
MAR07778: transport of NADP+ (cytosol to endoplasmic reticulum) | NADP+ [endoplasmic reticulum] -> NADP+ [cytosol] | several | - | - | -
MAR07779: transport of NADPH (cytosol to peroxisome) | NADPH [cytosol] -> NADPH [peroxisome] | several | - | - | -
MAR07780: transport of NADPH (cytosol to endoplasmic reticulum) | NADPH [cytosol] -> NADPH [endoplasmic reticulum] | several | - | - | -
MAR07781: transport of ADP (cytosol to extracellular) | ADP [cytosol] -> ADP [extracellular] | several | - | - | -
MAR07784: transport of AMP (cytosol to endoplasmic reticulum) | AMP [cytosol] <-> AMP [endoplasmic reticulum] | several | - | - | -
MAR07786: transport of ATP (cytosol to nucleus) | ATP [cytosol] <-> ATP [nucleus] | several | - | - | -
MAR07787: transport of CTP (cytosol to extracellular) | CTP [cytosol] -> CTP [extracellular] | several | - | - | -
MAR07789: transport of FADH2 (cytosol to endoplasmic reticulum) | FADH2 [cytosol] -> FADH2 [endoplasmic reticulum] | several | - | - | -
MAR07791: transport of FAD (cytosol to endoplasmic reticulum) | FAD [endoplasmic reticulum] -> FAD [cytosol] | several | - | - | -
MAR07792: transport of GTP (cytosol to nucleus) | GTP [cytosol] <-> GTP [nucleus] | several | - | - | -
MAR07793: transport of H+ (cytosol to Golgi apparatus) | H+ [cytosol] <-> H+ [Golgi apparatus] | several | - | - | -
MAR07798: transport of CO (cytosol to extracellular) | CO [cytosol] <-> CO [extracellular] | several | - | - | -
MAR07805: Diffusion of S-Adenosyl-L-Homocysteine | SAH [mitochondria] <-> SAH [cytosol] | several | - | - | 8283303
MAR07819: Transport of Q10 | ubiquinone [extracellular] <-> ubiquinone [cytosol] | several | - | - | -
MAR07821: Transport of dATP into Mitochondria | dATP [cytosol] -> dATP [mitochondria] | several | - | - | 16816105, 17403938
MAR07855: transport of dITP (cytosol to nucleus) | dITP [cytosol] <-> dITP [nucleus] | several | - | - | -
MAR07856: transport of dTDP (cytosol to nucleus) | dTDP [cytosol] <-> dTDP [nucleus] | several | - | - | -
MAR07857: transport of dTTP (cytosol to nucleus) | dTTP [cytosol] <-> dTTP [nucleus] | several | - | - | -
MAR07861: transport of dATP (cytosol to nucleus) | dATP [cytosol] <-> dATP [nucleus] | several | - | - | -
MAR07877: transport of dIDP (cytosol to nucleus) | dIDP [cytosol] <-> dIDP [nucleus] | several | - | - | -
MAR07896: transport of ethanolamine (cytosol to extracellular) | ethanolamine [cytosol] <-> ethanolamine [extracellular] | several | - | - | -
MAR07899: transport of dITP (cytosol to mitochondria) | dITP [cytosol] <-> dITP [mitochondria] | several | - | - | -
MAR07900: transport of dITP (cytosol to extracellular) | dITP [cytosol] <-> dITP [extracellular] | several | - | - | -
MAR07901: transport of hemoglobin (cytosol to extracellular) | hemoglobin [cytosol] <-> hemoglobin [extracellular] | several | - | - | 12883891, 12856180, 11023036, 1554704, 18021224, 4553030, 793184, 8725559, 8781017, 12739169
MAR07904: transport of selenate (cytosol to extracellular) | Na+ [extracellular] + selenate [extracellular] -> Na+ [cytosol] + selenate [cytosol] | several | - | SLC13A1 | -
MAR07905: transport of ADP-ribose (cytosol to extracellular) | ADP-ribose [cytosol] <-> ADP-ribose [extracellular] | several | - | CD38 | -
MAR07906: transport of dihydroneopterin (cytosol to extracellular) | dihydroneopterin [cytosol] <-> dihydroneopterin [extracellular] | several | - | - | -
MAR07907: transport of de-Fuc form of PA6 (extracellular to lysosome) | de-Fuc form of PA6 [extracellular] -> de-Fuc form of PA6 [lysosome] | several | - | - | -
MAR07914: transport of 10-formyl-THF-glu(5) (cytosol to mitochondria) | 10-formyl-THF-glu(5) [mitochondria] -> 10-formyl-THF-glu(5) [cytosol] | several | - | - | -
MAR07915: transport of 10-formyl-THF-glu(5) (cytosol to lysosome) | 10-formyl-THF-glu(5) [cytosol] -> 10-formyl-THF-glu(5) [lysosome] | several | - | - | -
MAR07917: transport of 10-formyl-THF-glu(6) (cytosol to mitochondria) | 10-formyl-THF-glu(6) [mitochondria] -> 10-formyl-THF-glu(6) [cytosol] | several | - | - | -
MAR07918: transport of 10-formyl-THF-glu(6) (cytosol to lysosome) | 10-formyl-THF-glu(6) [cytosol] -> 10-formyl-THF-glu(6) [lysosome] | several | - | - | -
MAR07923: transport of 10-formyl-THF-glu(7) (cytosol to mitochondria) | 10-formyl-THF-glu(7) [mitochondria] -> 10-formyl-THF-glu(7) [cytosol] | several | - | - | -
MAR07924: transport of 10-formyl-THF-glu(7) (cytosol to lysosome) | 10-formyl-THF-glu(7) [cytosol] -> 10-formyl-THF-glu(7) [lysosome] | several | - | - | -
MAR07927: transport of 10-formyl-THF (cytosol to lysosome) | 10-formyl-THF [cytosol] <-> 10-formyl-THF [lysosome] | several | - | - | -
MAR07929: transport of 11-deoxycortisol (cytosol to endoplasmic reticulum) | 11-deoxycortisol [cytosol] <-> 11-deoxycortisol [endoplasmic reticulum] | several | - | - | -
MAR07933: transport of 11-deoxycorticosterone (cytosol to endoplasmic reticulum) | 11-deoxycorticosterone [cytosol] <-> 11-deoxycorticosterone [endoplasmic reticulum] | several | - | - | -
MAR07947: transport of pregnenolone sulfate (cytosol to endoplasmic reticulum) | pregnenolone sulfate [cytosol] <-> pregnenolone sulfate [endoplasmic reticulum] | several | - | - | -
MAR07953: transport of dehydroepiandrosterone (cytosol to endoplasmic reticulum) | dehydroepiandrosterone [cytosol] <-> dehydroepiandrosterone [endoplasmic reticulum] | several | - | - | -
MAR07956: transport of testosterone (cytosol to endoplasmic reticulum) | testosterone [cytosol] <-> testosterone [endoplasmic reticulum] | several | - | - | -
MAR07960: transport of 6beta-hydroxytestosterone (cytosol to endoplasmic reticulum) | 6beta-hydroxytestosterone [cytosol] <-> 6beta-hydroxytestosterone [endoplasmic reticulum] | several | - | - | -
MAR07961: transport of 6beta-hydroxytestosterone (cytosol to extracellular) | 6beta-hydroxytestosterone [cytosol] <-> 6beta-hydroxytestosterone [extracellular] | several | - | - | -
MAR07963: transport of estrone-glucuronide (cytosol to endoplasmic reticulum) | estrone-glucuronide [cytosol] <-> estrone-glucuronide [endoplasmic reticulum] | several | - | - | -
MAR07964: transport of estrone-glucuronide (cytosol to extracellular) | ATP [cytosol] + estrone-glucuronide [cytosol] + H2O [cytosol] -> ADP [cytosol] + estrone-glucuronide [extracellular] + H+ [cytosol] + Pi [cytosol] | several | - | ABCC3 | -
MAR07966: transport of androsterone-glucuronide (cytosol to endoplasmic reticulum) | androsterone-glucuronide [cytosol] <-> androsterone-glucuronide [endoplasmic reticulum] | several | - | - | -
MAR07967: transport of androsterone-glucuronide (cytosol to extracellular) | androsterone-glucuronide [cytosol] + ATP [cytosol] + H2O [cytosol] -> ADP [cytosol] + androsterone-glucuronide [extracellular] + H+ [cytosol] + Pi [cytosol] | several | - | ABCC1 | -
MAR07969: transport of estradiol-17beta (cytosol to endoplasmic reticulum) | estradiol-17beta [cytosol] <-> estradiol-17beta [endoplasmic reticulum] | several | - | - | -
MAR07975: transport of 5alpha-dihydrotestosterone-sulfate (cytosol to extracellular) | 5alpha-dihydrotestosterone-sulfate [cytosol] <-> 5alpha-dihydrotestosterone-sulfate [extracellular] | several | - | - | -
MAR07979: transport of testosterone sulfate (cytosol to extracellular) | testosterone sulfate [cytosol] <-> testosterone sulfate [extracellular] | several | - | - | -
MAR07981: transport of etiocholan-3alpha-ol-17-one 3-glucuronide (cytosol to endoplasmic reticulum) | etiocholan-3alpha-ol-17-one 3-glucuronide [cytosol] <-> etiocholan-3alpha-ol-17-one 3-glucuronide [endoplasmic reticulum] | several | - | - | -
MAR07982: transport of etiocholan-3alpha-ol-17-one 3-glucuronide (cytosol to extracellular) | ATP [cytosol] + etiocholan-3alpha-ol-17-one 3-glucuronide [cytosol] + H2O [cytosol] -> ADP [cytosol] + etiocholan-3alpha-ol-17-one 3-glucuronide [extracellular] + H+ [cytosol] + Pi [cytosol] | several | - | ABCC1 | -
MAR07983: transport of estriol (cytosol to endoplasmic reticulum) | estriol [cytosol] <-> estriol [endoplasmic reticulum] | several | - | - | -
MAR07985: transport of 16-glucuronide-estriol (cytosol to endoplasmic reticulum) | 16-glucuronide-estriol [cytosol] <-> 16-glucuronide-estriol [endoplasmic reticulum] | several | - | - | -
MAR07986: transport of 16-glucuronide-estriol (cytosol to extracellular) | 16-glucuronide-estriol [cytosol] + ATP [cytosol] + H2O [cytosol] -> 16-glucuronide-estriol [extracellular] + ADP [cytosol] + H+ [cytosol] + Pi [cytosol] | several | - | ABCC1 | -
MAR07988: transport of 5-alpha-dihydrotestosterone (cytosol to endoplasmic reticulum) | 5-alpha-dihydrotestosterone [cytosol] <-> 5-alpha-dihydrotestosterone [endoplasmic reticulum] | several | - | - | -
MAR07989: transport of 5alpha-dihydrotestosterone-glucuronide (cytosol to endoplasmic reticulum) | 5alpha-dihydrotestosterone-glucuronide [cytosol] <-> 5alpha-dihydrotestosterone-glucuronide [endoplasmic reticulum] | several | - | - | -
MAR07990: transport of 5alpha-dihydrotestosterone-glucuronide (cytosol to extracellular) | 5alpha-dihydrotestosterone-glucuronide [cytosol] + ATP [cytosol] + H2O [cytosol] -> 5alpha-dihydrotestosterone-glucuronide [extracellular] + ADP [cytosol] + H+ [cytosol] + Pi [cytosol] | several | - | ABCC1 | -
MAR07994: transport of vitamin D2 (cytosol to extracellular) | vitamin D2 [cytosol] <-> vitamin D2 [extracellular] | several | - | - | -
MAR07995: transport of vitamin D2 (cytosol to mitochondria) | vitamin D2 [cytosol] <-> vitamin D2 [mitochondria] | several | - | - | -
MAR07997: transport of 25-hydroxyvitamin D2 (cytosol to extracellular) | 25-hydroxyvitamin D2 [cytosol] <-> 25-hydroxyvitamin D2 [extracellular] | several | - | - | -
MAR07998: transport of 25-hydroxyvitamin D2 (cytosol to mitochondria) | 25-hydroxyvitamin D2 [cytosol] <-> 25-hydroxyvitamin D2 [mitochondria] | several | - | - | -
MAR08000: transport of (24R)-24,25-dihydroxycalciol (cytosol to mitochondria) | (24R)-24,25-dihydroxycalciol [mitochondria] -> (24R)-24,25-dihydroxycalciol [cytosol] | several | - | - | -
MAR08007: transport of (24R)-24,25-dihydroxycalciol (cytosol to extracellular) | (24R)-24,25-dihydroxycalciol [cytosol] -> (24R)-24,25-dihydroxycalciol [extracellular] | several | - | - | -
MAR08001: transport of 24R,25-dihyoxyvitamin D2 (cytosol to mitochondria) | 24R,25-dihyoxyvitamin D2 [mitochondria] -> 24R,25-dihyoxyvitamin D2 [cytosol] | several | - | - | -
MAR08002: transport of 24R,25-dihyoxyvitamin D2 (cytosol to extracellular) | 24R,25-dihyoxyvitamin D2 [cytosol] -> 24R,25-dihyoxyvitamin D2 [extracellular] | several | - | - | -
MAR08009: transport of calcidiol (cytosol to mitochondria) | calcidiol [cytosol] <-> calcidiol [mitochondria] | several | - | - | -
MAR08010: transport of calcidiol (cytosol to extracellular) | calcidiol [cytosol] <-> calcidiol [extracellular] | several | - | - | -
MAR08020: transport of 1-piperideine-6-carboxylate (cytosol to peroxisome) | 1-piperideine-6-carboxylate [cytosol] <-> 1-piperideine-6-carboxylate [peroxisome] | several | - | PXMP2 | 19352492
MAR08023: transport of [protein]-L-lysine (cytosol to extracellular) | [protein]-L-lysine [cytosol] <-> [protein]-L-lysine [extracellular] | several | - | - | -
MAR08024: transport of [protein]-L-lysine (cytosol to nucleus) | [protein]-L-lysine [cytosol] -> [protein]-L-lysine [nucleus] | several | - | IPO4 | 36103578
MAR08028: transport of [protein]-N6,N6,N6-trimethyl-L-lysine (nucleus to endoplasmic reticulum) | [protein]-N6,N6,N6-trimethyl-L-lysine [nucleus] -> [protein]-N6,N6,N6-trimethyl-L-lysine [endoplasmic reticulum] | several | - | - | -
MAR08030: transport of N6,N6,N6-trimethyl-L-lysine (cytosol to endoplasmic reticulum) | N6,N6,N6-trimethyl-L-lysine [endoplasmic reticulum] -> N6,N6,N6-trimethyl-L-lysine [cytosol] | several | - | - | -
MAR10405: Transport of N6, N6, N6-Trimethyl-L-Lysine, Diffusion | N6,N6,N6-trimethyl-L-lysine [cytosol] <-> N6,N6,N6-trimethyl-L-lysine [extracellular] | several | - | - | -
MAR08031: transport of debrisoquin (cytosol to extracellular) | debrisoquin [cytosol] <-> debrisoquin [extracellular] | several | - | SLC22A2 | -
MAR08033: transport of 4-hydroxy-debrisoquine (cytosol to extracellular) | 4-hydroxy-debrisoquine [cytosol] <-> 4-hydroxy-debrisoquine [extracellular] | several | - | - | -
MAR08035: transport of 4-nitrocatechol (cytosol to extracellular) | 4-nitrocatechol [cytosol] <-> 4-nitrocatechol [extracellular] | several | - | - | -
MAR08039: transport of coumarin (cytosol to extracellular) | coumarin [cytosol] <-> coumarin [extracellular] | several | - | - | -
MAR08041: transport of umbelliferone (cytosol to extracellular) | umbelliferone [cytosol] <-> umbelliferone [extracellular] | several | - | - | -
MAR08042: transport of antipyrine (cytosol to extracellular) | antipyrine [cytosol] <-> antipyrine [extracellular] | several | - | - | -
MAR08044: transport of edaravone (cytosol to extracellular) | edaravone [cytosol] <-> edaravone [extracellular] | several | - | - | -
MAR08045: transport of omeprazole (cytosol to extracellular) | omeprazole [cytosol] <-> omeprazole [extracellular] | several | - | - | -
MAR08047: transport of 5-hydroxy-omeprazole (cytosol to extracellular) | 5-hydroxy-omeprazole [cytosol] <-> 5-hydroxy-omeprazole [extracellular] | several | - | - | -
MAR08048: transport of paclitaxel (cytosol to extracellular) | paclitaxel [cytosol] <-> paclitaxel [extracellular] | several | - | - | -
MAR08050: transport of 6-hydroxypaclitaxel (cytosol to extracellular) | 6-hydroxypaclitaxel [cytosol] <-> 6-hydroxypaclitaxel [extracellular] | several | - | - | -
MAR08051: transport of tolbutamide (cytosol to extracellular) | tolbutamide [cytosol] <-> tolbutamide [extracellular] | several | - | - | -
MAR08053: transport of 4-hydroxy-tolbutamide (cytosol to extracellular) | 4-hydroxy-tolbutamide [cytosol] <-> 4-hydroxy-tolbutamide [extracellular] | several | - | - | -
MAR08054: transport of nifedipine (cytosol to extracellular) | nifedipine [cytosol] <-> nifedipine [extracellular] | several | - | - | -
MAR08056: transport of hydroxy-nifedipine (cytosol to extracellular) | hydroxy-nifedipine [cytosol] <-> hydroxy-nifedipine [extracellular] | several | - | - | -
MAR08057: transport of ebastine (cytosol to extracellular) | ebastine [cytosol] <-> ebastine [extracellular] | several | - | - | -
MAR08058: transport of ebastine (cytosol to endoplasmic reticulum) | ebastine [cytosol] <-> ebastine [endoplasmic reticulum] | several | - | - | -
MAR08060: transport of hydroxylated-ebastine (cytosol to endoplasmic reticulum) | hydroxylated-ebastine [cytosol] <-> hydroxylated-ebastine [endoplasmic reticulum] | several | - | - | -
MAR08061: transport of hydroxylated-ebastine (cytosol to extracellular) | hydroxylated-ebastine [cytosol] <-> hydroxylated-ebastine [extracellular] | several | - | - | -
MAR08070: transport of (S)-3-sulfolactate (cytosol to mitochondria) | (S)-3-sulfolactate [mitochondria] -> (S)-3-sulfolactate [cytosol] | several | - | - | -
MAR08071: transport of (S)-3-sulfolactate (cytosol to extracellular) | (S)-3-sulfolactate [cytosol] -> (S)-3-sulfolactate [extracellular] | several | - | - | -
MAR08073: transport of deoxyribose (cytosol to extracellular) | deoxyribose [cytosol] <-> deoxyribose [extracellular] | several | - | - | -
MAR08079: transport of 2-methylcitrate (cytosol to extracellular) | 2-methylcitrate [cytosol] <-> 2-methylcitrate [extracellular] | several | - | - | -
MAR08080: transport of 3,4-dihydroxyphenylethyleneglycol (cytosol to extracellular) | 3,4-dihydroxyphenylethyleneglycol [cytosol] <-> 3,4-dihydroxyphenylethyleneglycol [extracellular] | several | - | - | -
MAR08082: transport of cGMP (cytosol to nucleus) | cGMP [cytosol] <-> cGMP [nucleus] | several | - | - | -
MAR08084: transport of cGMP (cytosol to Golgi apparatus) | cGMP [cytosol] <-> cGMP [Golgi apparatus] | several | - | - | -
MAR08086: transport of cAMP (cytosol to Golgi apparatus) | cAMP [cytosol] <-> cAMP [Golgi apparatus] | several | - | - | -
MAR08089: transport of L-3-amino-isobutanoate (cytosol to mitochondria) | L-3-amino-isobutanoate [mitochondria] -> L-3-amino-isobutanoate [cytosol] | several | - | ABAT | -
MAR08090: transport of L-3-amino-isobutanoate (cytosol to extracellular) | L-3-amino-isobutanoate [cytosol] -> L-3-amino-isobutanoate [extracellular] | several | - | - | -
MAR11571: 3-Amino-Isobutyrate Transport, Sodium Symport | L-3-amino-isobutanoate [extracellular] + 2 Na+ [extracellular] <-> L-3-amino-isobutanoate [cytosol] + 2 Na+ [cytosol] | several | - | - | 21501141, 15058382, 18195088
MAR11646: 3-Amino-Isobutyrate Transport, Proton Symport | H+ [extracellular] + L-3-amino-isobutanoate [extracellular] <-> H+ [cytosol] + L-3-amino-isobutanoate [cytosol] | several | - | - | 21501141, 15058382, 18195088
MAR08095: transport of norepinephrine sulfate (cytosol to extracellular) | norepinephrine sulfate [cytosol] -> norepinephrine sulfate [extracellular] | several | - | - | -
MAR08101: transport of 4-nitrophenyl-sulfate (cytosol to extracellular) | 4-nitrophenyl-sulfate [cytosol] <-> 4-nitrophenyl-sulfate [extracellular] | several | - | - | -
MAR08103: transport of 4-pyridoxate (cytosol to extracellular) | 4-pyridoxate [cytosol] + ATP [cytosol] + H2O [cytosol] -> 4-pyridoxate [extracellular] + ADP [cytosol] + H+ [cytosol] + Pi [cytosol] | several | - | - | -
MAR08104: transport of 5-alpha-dihydrotestosterone (cytosol to extracellular) | 5-alpha-dihydrotestosterone [cytosol] <-> 5-alpha-dihydrotestosterone [extracellular] | several | - | - | -
MAR08118: transport of pentaglutamyl-folate(DHF) (cytosol to lysosome) | pentaglutamyl-folate(DHF) [cytosol] -> pentaglutamyl-folate(DHF) [lysosome] | several | - | - | -
MAR08120: transport of pentaglutamyl-folate(THF) (cytosol to mitochondria) | pentaglutamyl-folate(THF) [mitochondria] -> pentaglutamyl-folate(THF) [cytosol] | several | - | - | -
MAR08119: transport of pentaglutamyl-folate(THF) (cytosol to lysosome) | pentaglutamyl-folate(THF) [cytosol] -> pentaglutamyl-folate(THF) [lysosome] | several | - | - | -
MAR08122: transport of hexaglutamyl-folate(DHF) (cytosol to mitochondria) | hexaglutamyl-folate(DHF) [mitochondria] -> hexaglutamyl-folate(DHF) [cytosol] | several | - | - | -
MAR08121: transport of hexaglutamyl-folate(DHF) (cytosol to lysosome) | hexaglutamyl-folate(DHF) [cytosol] -> hexaglutamyl-folate(DHF) [lysosome] | several | - | - | -
MAR08124: transport of hexaglutamyl-folate(THF) (cytosol to mitochondria) | hexaglutamyl-folate(THF) [mitochondria] -> hexaglutamyl-folate(THF) [cytosol] | several | - | - | -
MAR08123: transport of hexaglutamyl-folate(THF) (cytosol to lysosome) | hexaglutamyl-folate(THF) [cytosol] -> hexaglutamyl-folate(THF) [lysosome] | several | - | - | -
MAR08126: transport of heptaglutamyl-folate(DHF) (cytosol to mitochondria) | heptaglutamyl-folate(DHF) [mitochondria] -> heptaglutamyl-folate(DHF) [cytosol] | several | - | - | -
MAR08125: transport of heptaglutamyl-folate(DHF) (cytosol to lysosome) | heptaglutamyl-folate(DHF) [cytosol] -> heptaglutamyl-folate(DHF) [lysosome] | several | - | - | -
MAR08128: transport of heptaglutamyl-folate(THF) (cytosol to mitochondria) | heptaglutamyl-folate(THF) [mitochondria] -> heptaglutamyl-folate(THF) [cytosol] | several | - | - | -
MAR08127: transport of heptaglutamyl-folate(THF) (cytosol to lysosome) | heptaglutamyl-folate(THF) [cytosol] -> heptaglutamyl-folate(THF) [lysosome] | several | - | - | -
MAR08131: transport of dihydrofolate (cytosol to lysosome) | dihydrofolate [cytosol] <-> dihydrofolate [lysosome] | several | - | - | -
MAR08153: transport of gal-glcnac-gal-globoside (cytosol to Golgi apparatus) | gal-glcnac-gal-globoside [cytosol] <-> gal-glcnac-gal-globoside [Golgi apparatus] | several | - | - | -
MAR08154: transport of gal-glcnac-gal-globoside (cytosol to extracellular) | gal-glcnac-gal-globoside [cytosol] <-> gal-glcnac-gal-globoside [extracellular] | several | - | - | -
MAR08157: transport of sialyl(1,3)-sialyl(2,6)... (cytosol to Golgi apparatus) | sialyl(1,3)-sialyl(2,6)-galactosylgloboside [cytosol] <-> sialyl(1,3)-sialyl(2,6)-galactosylgloboside [Golgi apparatus] | several | - | - | -
MAR08158: transport of sialyl(1,3)-sialyl(2,6)... (cytosol to extracellular) | sialyl(1,3)-sialyl(2,6)-galactosylgloboside [cytosol] <-> sialyl(1,3)-sialyl(2,6)-galactosylgloboside [extracellular] | several | - | - | -
MAR08160: transport of sialyl(2,3)-sialyl(2,6)... (cytosol to Golgi apparatus) | sialyl(2,3)-sialyl(2,6)-galactosylgloboside [cytosol] <-> sialyl(2,3)-sialyl(2,6)-galactosylgloboside [Golgi apparatus] | several | - | - | -
MAR08161: transport of sialyl(2,3)-sialyl(2,6)... (cytosol to extracellular) | sialyl(2,3)-sialyl(2,6)-galactosylgloboside [cytosol] <-> sialyl(2,3)-sialyl(2,6)-galactosylgloboside [extracellular] | several | - | - | -
MAR08163: transport of disialylgalactosylgloboside (cytosol to Golgi apparatus) | disialylgalactosylgloboside [cytosol] <-> disialylgalactosylgloboside [Golgi apparatus] | several | - | - | -
MAR08164: transport of disialylgalactosylgloboside (cytosol to extracellular) | disialylgalactosylgloboside [cytosol] <-> disialylgalactosylgloboside [extracellular] | several | - | - | -
MAR08199: transport of alpha-GalNAc-globoside (cytosol to Golgi apparatus) | alpha-GalNAc-globoside [cytosol] <-> alpha-GalNAc-globoside [Golgi apparatus] | several | - | - | -
MAR08200: transport of alpha-GalNAc-globoside (cytosol to lysosome) | alpha-GalNAc-globoside [cytosol] <-> alpha-GalNAc-globoside [lysosome] | several | - | - | -
MAR08203: transport of globoside (cytosol to lysosome) | globoside [cytosol] <-> globoside [lysosome] | several | - | - | -
MAR08205: transport of D-galactosyl-N-acylsphingosine (cytosol to Golgi apparatus) | D-galactosyl-N-acylsphingosine [cytosol] <-> D-galactosyl-N-acylsphingosine [Golgi apparatus] | several | - | - | -
MAR08207: transport of sulfatide galactocerebroside (cytosol to Golgi apparatus) | sulfatide galactocerebroside [cytosol] <-> sulfatide galactocerebroside [Golgi apparatus] | several | - | - | -
MAR08208: transport of sulfatide galactocerebroside (cytosol to lysosome) | sulfatide galactocerebroside [cytosol] <-> sulfatide galactocerebroside [lysosome] | several | - | - | -
MAR08213: transport of digalactosylceramidesulfate (cytosol to Golgi apparatus) | digalactosylceramidesulfate [cytosol] <-> digalactosylceramidesulfate [Golgi apparatus] | several | - | - | -
MAR08214: transport of digalactosylceramidesulfate (cytosol to extracellular) | digalactosylceramidesulfate [cytosol] <-> digalactosylceramidesulfate [extracellular] | several | - | - | -
MAR08215: transport of digalactosylceramide (cytosol to Golgi apparatus) | digalactosylceramide [cytosol] <-> digalactosylceramide [Golgi apparatus] | several | - | - | -
MAR08216: transport of digalactosylceramide (cytosol to lysosome) | digalactosylceramide [cytosol] <-> digalactosylceramide [lysosome] | several | - | - | -
MAR08222: transport of fucosyl-galactosylgloboside (cytosol to Golgi apparatus) | fucosyl-galactosylgloboside [cytosol] <-> fucosyl-galactosylgloboside [Golgi apparatus] | several | - | - | -
MAR08223: transport of fucosyl-galactosylgloboside (cytosol to extracellular) | fucosyl-galactosylgloboside [cytosol] <-> fucosyl-galactosylgloboside [extracellular] | several | - | - | -
MAR08225: transport of acetyl-CoA (cytosol to Golgi apparatus) | acetyl-CoA [cytosol] <-> acetyl-CoA [Golgi apparatus] | several | - | SLC33A1 | -
MAR08229: transport of 9-O-acetylated-GD3 (cytosol to extracellular) | 9-O-acetylated-GD3 [cytosol] <-> 9-O-acetylated-GD3 [extracellular] | several | - | - | -
MAR08230: transport of 9-O-acetylated-GD3 (cytosol to Golgi apparatus) | 9-O-acetylated-GD3 [cytosol] <-> 9-O-acetylated-GD3 [Golgi apparatus] | several | - | - | -
MAR08231: transport of 9-O-acetylated-GT3 (cytosol to extracellular) | 9-O-acetylated-GT3 [cytosol] <-> 9-O-acetylated-GT3 [extracellular] | several | - | - | -
MAR08232: transport of 9-O-acetylated-GT3 (cytosol to Golgi apparatus) | 9-O-acetylated-GT3 [cytosol] <-> 9-O-acetylated-GT3 [Golgi apparatus] | several | - | - | -
MAR08234: transport of sphingosine-1-phosphate (cytosol to endoplasmic reticulum) | sphingosine-1-phosphate [cytosol] <-> sphingosine-1-phosphate [endoplasmic reticulum] | several | - | - | -
MAR08236: transport of sphingosine (cytosol to endoplasmic reticulum) | sphingosine [cytosol] <-> sphingosine [endoplasmic reticulum] | several | - | - | -
MAR08239: transport of sphinganine-1-phosphate (cytosol to endoplasmic reticulum) | sphinganine-1-phosphate [cytosol] <-> sphinganine-1-phosphate [endoplasmic reticulum] | several | - | - | -
MAR08240: transport of sphinganine-1-phosphate (cytosol to extracellular) | sphinganine-1-phosphate [cytosol] <-> sphinganine-1-phosphate [extracellular] | several | - | - | -
MAR08241: transport of SM pool (cytosol to Golgi apparatus) | SM pool [cytosol] <-> SM pool [Golgi apparatus] | several | - | - | -
MAR12084: Vesicle Transport of Sphingomyelin from Golgi to Extracellular | SM pool [Golgi apparatus] -> SM pool [extracellular] | several | - | - | -
MAR12085: Endocytosis of Sphingomyelin | ATP [lysosome] + H2O [lysosome] + SM pool [extracellular] -> ADP [lysosome] + H+ [lysosome] + Pi [lysosome] + SM pool [lysosome] | several | - | - | -
MAR08247: transport of sphingosylphosphorylcholine (cytosol to extracellular) | sphingosylphosphorylcholine [cytosol] <-> sphingosylphosphorylcholine [extracellular] | several | - | - | -
MAR08252: transport of galgalgalthcrm heparan sulfate (cytosol to Golgi apparatus) | galgalgalthcrm heparan sulfate [cytosol] <-> galgalgalthcrm heparan sulfate [Golgi apparatus] | several | - | - | -
MAR08253: transport of galgalgalthcrm heparan sulfate (cytosol to extracellular) | galgalgalthcrm heparan sulfate [cytosol] <-> galgalgalthcrm heparan sulfate [extracellular] | several | - | - | -
MAR08265: transport of G00043 (cytosol to Golgi apparatus) | fucacgalfucgalacglcgalgluside heparan sulfate [cytosol] <-> fucacgalfucgalacglcgalgluside heparan sulfate [Golgi apparatus] | several | - | - | -
MAR08266: transport of G00043 (cytosol to extracellular) | fucacgalfucgalacglcgalgluside heparan sulfate [cytosol] <-> fucacgalfucgalacglcgalgluside heparan sulfate [extracellular] | several | - | - | -
MAR08269: transport of fucgalfucgalacglcgalgluside heparan... (cytosol to Golgi apparatus) | fucgalfucgalacglcgalgluside heparan sulfate [cytosol] <-> fucgalfucgalacglcgalgluside heparan sulfate [Golgi apparatus] | several | - | - | -
MAR08270: transport of fucgalfucgalacglcgalgluside heparan... (cytosol to extracellular) | fucgalfucgalacglcgalgluside heparan sulfate [cytosol] <-> fucgalfucgalacglcgalgluside heparan sulfate [extracellular] | several | - | - | -
MAR08272: transport of glycolipid (cytosol to Golgi apparatus) | Leb Glycolipid [cytosol] <-> Leb Glycolipid [Golgi apparatus] | several | - | - | -
MAR08273: transport of glycolipid (cytosol to extracellular) | Leb Glycolipid [cytosol] <-> Leb Glycolipid [extracellular] | several | - | - | -
MAR08282: transport of galfuc12gal14acglcgalgluside heparan... (cytosol to Golgi apparatus) | galfuc12gal14acglcgalgluside heparan sulfate [cytosol] <-> galfuc12gal14acglcgalgluside heparan sulfate [Golgi apparatus] | several | - | - | -
MAR08283: transport of galfuc12gal14acglcgalgluside heparan... (cytosol to extracellular) | galfuc12gal14acglcgalgluside heparan sulfate [cytosol] <-> galfuc12gal14acglcgalgluside heparan sulfate [extracellular] | several | - | - | -
MAR08289: transport of type III A glycolipid (cytosol to Golgi apparatus) | type III A glycolipid [cytosol] <-> type III A glycolipid [Golgi apparatus] | several | - | - | -
MAR08290: transport of type III A glycolipid (cytosol to extracellular) | type III A glycolipid [cytosol] <-> type III A glycolipid [extracellular] | several | - | - | -
MAR08296: transport of type IIIAb (cytosol to Golgi apparatus) | type IIIAb [cytosol] <-> type IIIAb [Golgi apparatus] | several | - | - | -
MAR08297: transport of type IIIAb (cytosol to extracellular) | type IIIAb [cytosol] <-> type IIIAb [extracellular] | several | - | - | -
MAR08299: transport of galfucgalacglcgal14acglcgalglus... (cytosol to Golgi apparatus) | G00083 [cytosol] <-> G00083 [Golgi apparatus] | several | - | - | -
MAR08303: transport of galgalfucfucgalacglcgalacglcgal... (cytosol to Golgi apparatus) | galgalfucfucgalacglcgalacglcgal14acglcgalgluside heparan sulfate [cytosol] <-> galgalfucfucgalacglcgalacglcgal14acglcgalgluside heparan sulfate [Golgi apparatus] | several | - | - | -
MAR08304: transport of galgalfucfucgalacglcgalacglcgal... (cytosol to extracellular) | galgalfucfucgalacglcgalacglcgal14acglcgalgluside heparan sulfate [cytosol] <-> galgalfucfucgalacglcgalacglcgal14acglcgalgluside heparan sulfate [extracellular] | several | - | - | -
MAR08310: transport of fucfucfucgalacglc13galacglcgal1... (cytosol to Golgi apparatus) | fucfucfucgalacglc13galacglcgal14acglcgalgluside heparan sulfate [cytosol] <-> fucfucfucgalacglc13galacglcgal14acglcgalgluside heparan sulfate [Golgi apparatus] | several | - | - | -
MAR08311: transport of fucfucfucgalacglc13galacglcgal1... (cytosol to extracellular) | fucfucfucgalacglc13galacglcgal14acglcgalgluside heparan sulfate [cytosol] <-> fucfucfucgalacglc13galacglcgal14acglcgalgluside heparan sulfate [extracellular] | several | - | - | -
MAR08312: transport of fucfuc132galacglcgal14acglcgalg... (cytosol to Golgi apparatus) | fucfuc132galacglcgal14acglcgalgluside heparan sulfate [cytosol] <-> fucfuc132galacglcgal14acglcgalgluside heparan sulfate [Golgi apparatus] | several | - | - | -
MAR08313: transport of fucfuc132galacglcgal14acglcgalg... (cytosol to extracellular) | fucfuc132galacglcgal14acglcgalgluside heparan sulfate [cytosol] <-> fucfuc132galacglcgal14acglcgalgluside heparan sulfate [extracellular] | several | - | - | -
MAR08314: transport of fucfucfucgalacglcgal14acglcgalg... (cytosol to Golgi apparatus) | fucfucfucgalacglcgal14acglcgalgluside heparan sulfate [cytosol] <-> fucfucfucgalacglcgal14acglcgalgluside heparan sulfate [Golgi apparatus] | several | - | - | -
MAR08315: transport of fucfucfucgalacglcgal14acglcgalg... (cytosol to extracellular) | fucfucfucgalacglcgal14acglcgalgluside heparan sulfate [cytosol] <-> fucfucfucgalacglcgal14acglcgalgluside heparan sulfate [extracellular] | several | - | - | -
MAR08320: transport of IV3Neu5Ac,III4Fuc-Lc4Cer (cytosol to Golgi apparatus) | IV3Neu5Ac,III4Fuc-Lc4Cer [cytosol] <-> IV3Neu5Ac,III4Fuc-Lc4Cer [Golgi apparatus] | several | - | - | -
MAR08321: transport of IV3Neu5Ac,III4Fuc-Lc4Cer (cytosol to extracellular) | IV3Neu5Ac,III4Fuc-Lc4Cer [cytosol] <-> IV3Neu5Ac,III4Fuc-Lc4Cer [extracellular] | several | - | - | -
MAR08323: transport of lacto-N-fucopentaosyl-III-ceramide (cytosol to Golgi apparatus) | lacto-N-fucopentaosyl-III-ceramide [cytosol] <-> lacto-N-fucopentaosyl-III-ceramide [Golgi apparatus] | several | - | - | -
MAR08324: transport of lacto-N-fucopentaosyl-III-ceramide (cytosol to extracellular) | lacto-N-fucopentaosyl-III-ceramide [cytosol] <-> lacto-N-fucopentaosyl-III-ceramide [extracellular] | several | - | - | -
MAR08328: transport of 3,8-LD1 (cytosol to Golgi apparatus) | 3,8-LD1 [cytosol] <-> 3,8-LD1 [Golgi apparatus] | several | - | - | -
MAR08329: transport of 3,8-LD1 (cytosol to extracellular) | 3,8-LD1 [cytosol] <-> 3,8-LD1 [extracellular] | several | - | - | -
MAR08335: transport of III3Fuc-nLc6Cer (cytosol to Golgi apparatus) | III3Fuc-nLc6Cer [cytosol] <-> III3Fuc-nLc6Cer [Golgi apparatus] | several | - | - | -
MAR08336: transport of III3Fuc-nLc6Cer (cytosol to extracellular) | III3Fuc-nLc6Cer [cytosol] <-> III3Fuc-nLc6Cer [extracellular] | several | - | - | -
MAR08338: transport of VI3NeuAc-nLc6Cer (cytosol to Golgi apparatus) | VI3NeuAc-nLc6Cer [cytosol] <-> VI3NeuAc-nLc6Cer [Golgi apparatus] | several | - | - | -
MAR08339: transport of VI3NeuAc-nLc6Cer (cytosol to extracellular) | VI3NeuAc-nLc6Cer [cytosol] <-> VI3NeuAc-nLc6Cer [extracellular] | several | - | - | -
MAR08340: transport of L-arabinose (cytosol to extracellular) | L-arabinose [cytosol] <-> L-arabinose [extracellular] | several | - | - | -
MAR08343: transport of L-arabitol (cytosol to extracellular) | L-arabitol [cytosol] -> L-arabitol [extracellular] | several | - | - | -
MAR08347: transport of L-gulono-1,4-lactone (cytosol to endoplasmic reticulum) | L-gulono-1,4-lactone [cytosol] -> L-gulono-1,4-lactone [endoplasmic reticulum] | several | - | - | -
MAR08350: transport of D-glucurono-6,3-lactone (cytosol to endoplasmic reticulum) | D-glucurono-6,3-lactone [cytosol] <-> D-glucurono-6,3-lactone [endoplasmic reticulum] | several | - | - | -
MAR08351: transport of L-gulonate (cytosol to endoplasmic reticulum) | L-gulonate [endoplasmic reticulum] -> L-gulonate [cytosol] | several | - | - | -
MAR08356: transport of acetaldehyde (cytosol to mitochondria) | acetaldehyde [cytosol] <-> acetaldehyde [mitochondria] | several | - | - | -
MAR08358: transport of acetaldehyde (cytosol to endoplasmic reticulum) | acetaldehyde [cytosol] <-> acetaldehyde [endoplasmic reticulum] | several | - | - | -
MAR08359: transport of acetaldehyde (cytosol to peroxisome) | acetaldehyde [cytosol] <-> acetaldehyde [peroxisome] | several | - | - | -
MAR08370: transport of N-acetylgalactosamine (cytosol to lysosome) | N-acetylgalactosamine [lysosome] -> N-acetylgalactosamine [cytosol] | several | - | - | -
MAR11322: N-Acetylgalactosamine Export | N-acetylgalactosamine [cytosol] -> N-acetylgalactosamine [extracellular] | several | - | - | 25901891
MAR08374: transport of chitin-component (cytosol to extracellular) | chitin-component [cytosol] <-> chitin-component [extracellular] | several | - | - | -
MAR08382: transport of glucosaminyl-acylphosphatidylinositol (cytosol to endoplasmic reticulum) | glucosaminyl-acylphosphatidylinositol [cytosol] -> glucosaminyl-acylphosphatidylinositol [endoplasmic reticulum] | several | - | - | -
MAR08408: transport of H2O2 (cytosol to extracellular) | H2O2 [cytosol] <-> H2O2 [extracellular] | several | - | AQP3 or AQP8 or AQP9 | 20724658, 31546170
MAR08411: transport of O2- (cytosol to mitochondria) | O2- [cytosol] <-> O2- [mitochondria] | several | - | - | -
MAR08412: transport of O2- (cytosol to nucleus) | O2- [cytosol] <-> O2- [nucleus] | several | - | - | -
MAR08414: transport of O2- (cytosol to peroxisome) | O2- [cytosol] <-> O2- [peroxisome] | several | - | - | -
MAR08420: transport of 2,6-dimethylheptanoyl-carnitine (cytosol to extracellular) | 2,6-dimethylheptanoyl-carnitine [cytosol] <-> 2,6-dimethylheptanoyl-carnitine [extracellular] | several | - | - | -
MAR08430: transport of creatine-phosphate (cytosol to mitochondria) | creatine-phosphate [mitochondria] -> creatine-phosphate [cytosol] | several | - | - | -
MAR09927: Transport of Creatine Phosphate, Extracellular (Assumed Diffusion) | creatine-phosphate [cytosol] <-> creatine-phosphate [extracellular] | several | - | - | -
MAR08491: transport of dAMP (cytosol to lysosome) | dAMP [cytosol] <-> dAMP [lysosome] | several | - | - | -
MAR08505: transport of lactaldehyde (cytosol to mitochondria) | lactaldehyde [cytosol] <-> lactaldehyde [mitochondria] | several | - | - | -
MAR08510: transport of (R)-S-lactoylglutathione (cytosol to mitochondria) | (R)-S-lactoylglutathione [cytosol] <-> (R)-S-lactoylglutathione [mitochondria] | several | - | - | -
MAR08520: transport of 1-alkyl-2-lysoglycerol-3-phosphocholine (cytosol to extracellular) | 1-alkyl-2-lysoglycerol-3-phosphocholine [cytosol] <-> 1-alkyl-2-lysoglycerol-3-phosphocholine [extracellular] | several | - | - | -
MAR08536: transport of tyramine-O-sulfate (cytosol to extracellular) | tyramine-O-sulfate [cytosol] -> tyramine-O-sulfate [extracellular] | several | - | - | -
MAR08562: transport of indole-3-acetaldehyde (cytosol to mitochondria) | indole-3-acetaldehyde [cytosol] <-> indole-3-acetaldehyde [mitochondria] | several | - | - | -
MAR08567: transport of maltodecaose (cytosol to extracellular) | maltodecaose [cytosol] <-> maltodecaose [extracellular] | several | - | - | -
MAR08586: transport of maltose (cytosol to extracellular) | maltose [cytosol] <-> maltose [extracellular] | several | - | - | -
MAR08588: transport of maltose (cytosol to lysosome) | maltose [cytosol] <-> maltose [lysosome] | several | - | - | -
MAR08590: transport of maltotriose (cytosol to lysosome) | maltotriose [cytosol] <-> maltotriose [lysosome] | several | - | - | -
MAR08593: transport of androsterone (cytosol to extracellular) | androsterone [cytosol] <-> androsterone [extracellular] | several | - | - | -
MAR08594: transport of androsterone (cytosol to endoplasmic reticulum) | androsterone [cytosol] <-> androsterone [endoplasmic reticulum] | several | - | - | -